One subsystem of AGORA2 Pseudomonas aeruginosa PA14, a genome-scale metabolic model of Pseudomonas aeruginosa PA14, version 2.01: 9 reactions and 23 genes.
Reactions are grouped by the subsystem they have in other AGORA2 strains.

reaction | equation | compartment | EC | gene rule | PMID
Carbamoyl-Phosphate Synthase (Glutamine-Hydrolysing) | 2 ATP + L-glutamine + H2O + Bicarbonate -> 2 ADP + Carbamoyl phosphate + L-glutamate + 2 H+ + phosphate | cytoplasm | 6.3.5.5 | 652611.13.5967_4.peg or 652611.13.5969_1.peg | -
aspartate carbamoyltransferase | L-aspartate + Carbamoyl phosphate -> N-Carbamoyl-L-aspartate + H+ + phosphate | cytoplasm | 2.1.3.2 | 652611.13.4680_5.peg | -
Dihydroorotase | (S)-dihydroorotate + H2O <-> N-Carbamoyl-L-aspartate + H+ | cytoplasm | 3.5.2.3 | 652611.13.3585_6.peg or 652611.13.4681_6.peg or 652611.13.5146_6.peg | -
CTP Synthase (Glutamine) | ATP + L-glutamine + H2O + UTP -> ADP + CTP + L-glutamate + 2 H+ + phosphate | cytoplasm | 6.3.4.2 | 652611.13.3700_19.peg | -
dihydoorotic acid dehydrogenase (quinone8) | (S)-dihydroorotate + Ubiquinone-8 -> Orotate + Ubiquinol-8 | cytoplasm | 1.3.5.2 | 652611.13.3108_7.peg | -
Orotidine-5-phosphate pyrophosphate phosphoribosyltransferase | Orotate + 5-Phospho-alpha-D-ribose 1-diphosphate -> Orotidine 5-phosphate + Diphosphate | cytoplasm | 2.4.2.10 | 652611.13.5364_13.peg | -
Orotidine-5-Phosphate Decarboxylase | H+ + Orotidine 5-phosphate -> CO2 + UMP | cytoplasm | 4.1.1.23 | 652611.13.2926_14.peg | -
dihydroorotic acid (menaquinone-8) | (S)-dihydroorotate + Menaquinone 8 -> Menaquinol 8 + Orotate | cytoplasm | 1.3.5.2 | 652611.13.3108_7.peg | -
yUMP synthetase | alpha-D-Ribose 5-phosphate + uracil <-> H2O + Pseudouridine 5-phosphate | cytoplasm | 4.2.1.70 | (CIA_RS35965 and (CIA_RS11765 or CIA_RS22265)) or (CIA_RS09815 and (CIA_RS21570 or WP_003104143.1) and (WP_003114324.1 or CIA_RS26780) and (WP_003113439.1 or CIA_RS22575) and CIA_RS23005 and (CIA_RS07620 or WP_003094686.1)) | -

Subsystem: Pyrimidine synthesis